Thiamine metabolism in an organism or community that the file does not name
Subsystem of iMF721_SMBL3FBC2 (mdziurzynski/tac125-metabolic-model), a genome-scale metabolic model of an organism or community that the file does not name. It holds 6 reactions and 4 genes.
The model file names no subsystems; reactions are grouped by the subsystem or pathway that their identifiers have in BiGG, VMH, KEGG or MetaCyc, so a group may be only a fragment of its pathway.

- Pyruvate + H+ + Glyceraldehyde3-phosphate → CO2 + 1-deoxy-D-xylulose5-phosphate in the cytosol. 1-Deoxy-D-xylulose-5-phosphate pyruvate-lyase (carboxylating) (EC 2.2.1.7), encoded by PSHA_RS11655.
- Glycine → 3 H+ + Iminoglycine in the cytosol. glycine oxidase (EC 1.4.3.19), encoded by PSHA_RS02330.
- ATP + Toxopyrimidine ⇌ ADP + 4-Amino-5-phosphomethyl-2-methylpyrimidine in the cytosol. ATP:4-amino-5-hydroxymethyl-2-methylpyrimidine 5-phosphotransferase (EC 2.7.1.49), encoded by PSHA_RS02345.
- ATP + 4-Amino-5-phosphomethyl-2-methylpyrimidine ⇌ ADP + 4-Amino-2-methyl-5-diphosphomethylpyrimidine in the cytosol. ATP:4-amino-2-methyl-5-phosphomethylpyrimidine phosphotransferase (EC 2.7.4.7), encoded by PSHA_RS02345.
- H+ + 4-Methyl-5--2-phosphoethyl-thiazole + 4-Amino-2-methyl-5-diphosphomethylpyrimidine ⇌ PPi + Thiamine phosphate in the cytosol. 2-Methyl-4-amino-5-hydroxymethylpyrimidine-diphosphate:4-methyl-5- (EC 2.5.1.3), encoded by PSHA_RS02345.
- ATP + Thiamine phosphate ⇌ ADP + TPP in the cytosol. ATP:thiamin-phosphate phosphotransferase (EC 2.7.4.16), encoded by PSHA_RS11670.

Genes: PSHA_RS11655, PSHA_RS02330, PSHA_RS11670, PSHA_RS02345